525381.4 (emmamglass/Bacterial_Pathogens_GENRE_Database): Cysteine and methionine metabolism
Organism: Streptococcus pneumoniae TCH8431/19A
27 reactions and 27 genes.
The model file names no subsystems; reactions are grouped by the subsystem or pathway that their identifiers have in BiGG, VMH, KEGG or MetaCyc, so a group may be only a fragment of its pathway.
The model names genes by KEGG entries, such as mdv:C5Q96_00430. These are probably homologs, not this organism's own genes.

- 4-methylthio 2-oxobutyrate + L-Glutamate <=> L-Methionine + 2-Oxoglutarate in the cytosol. 2-keto-4-methylthiobutyrate transamination (EC 2.6.1.5, 2.6.1.57), encoded by mdv:C5Q96_00430.
- H2O + ATP + L-Methionine => Phosphate + PPi + S-Adenosyl-L-methionine + H+ in the cytosol. Methionine Adenosyltransferase (EC 2.5.1.6), encoded by spn:SP_0762.
- DNA cytosine + S-Adenosyl-L-methionine <=> DNA 5-methylcytosine + S-Adenosyl-homocysteine + H+ in the cytosol. DNA (cytosine-5-)-methyltransferase (EC 2.1.1.37), encoded by dsw:QR90_05065 or ebh:BSEPE_1405 or sgq:SGLAD_v1c04160 or blau:DQQ01_14690 or alc:OTEC02_12660.
- H2O + S-Adenosyl-homocysteine <=> S-Ribosylhomocysteine + Adenine in the cytosol. S-Adenosyl-L-homocysteine homocysteinylribohydrolase (EC 3.2.2.9), encoded by snt:SPT_1213 or bfm:BP422_16595.
- H2O + 5-Methylthioadenosine <=> 5-Methylthio-D-ribose + Adenine in the cytosol. 5'-methylthioadenosine nucleosidase (EC 3.2.2.16, 3.2.2.9), encoded by snt:SPT_1213 or bfm:BP422_16595.
- S-Ribosylhomocysteine => N-(3-Oxododecanoyl)homoserine lactone + Homocysteine in the cytosol. S-(5-deoxy-D-ribos-5-yl)-L-homocysteine homocysteine-lyase[(4S)-4,5-dihydroxypentan-2,3-dione-forming] (EC 4.4.1.21), encoded by spn:SP_0340.
- Homocysteine + 5-Methyltetrahydropteroyltri-L-glutamate => Tetrahydropteroyltri-L-glutamate + L-Methionine in the cytosol. 5-Methyltetrahydropteroyltriglutamate---Homocysteine S-Methyltransferase (EC 2.1.1.14), encoded by snt:SPT_0615.
- H2O + L-Methionine + trdox <=> L-Methionine S-oxide + trdrd in the cytosol. L-methionine:oxidized-thioredoxin S-oxidoreductase (EC 1.8.4.13, 1.8.4.14), encoded by snt:SPT_1337.
- Homocysteine + 5-Methyltetrahydrofolate <=> L-Methionine + Tetrahydrofolate in the cytosol. 5-Methyltetrahydrofolate:L-homocysteine S-methyltransferase (EC 2.1.1.13), encoded by daa:AKL17_2636.
- H2O + S-Adenosyl-homocysteine <=> Homocysteine + Adenosine in the cytosol. S-Adenosyl-L-Homocysteine Hydrolase (EC 3.3.1.1), no gene assigned.
- L-Serine + Acetyl-CoA <=> O-Acetyl-L-serine + CoA in the cytosol. Serine Acetyltransferase (EC 2.3.1.30), encoded by snt:SPT_0618 or mpl:Mpal_1220.
- H2S + O-Acetyl-L-serine => Acetate + L-Cysteine in the cytosol. Cysteine Synthase (EC 2.5.1.47, 2.5.1.65), encoded by spd:SPD_2037.
- L-Cysteine + O-Acetyl-L-homoserine => Acetate + H+ + Cystathionine in the cytosol. O-Acetyl-L-Homoserine Succinate-Lyase (Adding Cysteine) (EC 2.5.1.48), encoded by sjj:SPJ_1429.
- L-Cysteine + O-Succinyl-L-homoserine => (2R)-2-azaniumyl-4-{[(2R)-2-azaniumyl-2-carboxylatoethyl]sulfanyl}butanoate + Succinate + H+ in the cytosol. O-Succinylhomoserine (Thiol)-Lyase (EC 2.5.1.48, 4.2.99.9), encoded by sjj:SPJ_1429.
- H2O + (2R)-2-azaniumyl-4-{[(2R)-2-azaniumyl-2-carboxylatoethyl]sulfanyl}butanoate => NH3 + Pyruvate + Homocysteine in the cytosol. Beta-cystathionase (EC 4.4.1.8), encoded by spn:SP_1524.
- Mercaptopyruvate + Sulfite <=> Pyruvate + H2S2O3 in the cytosol. 3-Mercaptopyruvate:cyanide sulfurtransferase (EC 2.8.1.2), encoded by frc:KX01_414.
- L-Cystine + H2O <=> Thiocysteine + NH3 + Pyruvate in the cytosol. L-Cystine L-Cysteine-Lyase (Deaminating) (EC 4.4.1.1, 4.4.1.8), encoded by spn:SP_1524.
- H2O + L-Cysteine => NH3 + Pyruvate + H+ + H2S in the cytosol. L-Cysteine Hydrogen-Sulfide-Lyase (Deaminating; Pyruvate-Forming) (EC 4.1.99.1, 4.4.1.1, 4.4.1.28), encoded by spn:SP_1524.
- O-Acetyl-L-homoserine + H2S => Acetate + Homocysteine in the cytosol. O-Acetyl-L-Homoserine:Hydrogen Sulfide S-(3-Amino-3-Carboxypropyl)Transferase (EC 2.5.1.49, 4.2.99.10), encoded by spnn:T308_04700 or spd:SPD_1074 or bfd:NCTC4823_03054.
- 2 GSH + L-Cystine <=> 2 L-Cysteine + Oxidized glutathione in the cytosol. Glutathione:L-Cystine Oxidoreductase (EC 1.8.4.4), no gene assigned.
- Succinyl-CoA + L-Homoserine => O-Succinyl-L-homoserine + CoA in the cytosol. Homoserine O-Succinyltransferase (EC 2.3.1.46), encoded by snd:MYY_1509.
- H2O + O-Succinyl-L-homoserine => NH3 + Succinate + H+ + 2-Oxobutyrate in the cytosol. METBALT-RXN (EC 2.5.1.48, 4.3.1.-), encoded by sjj:SPJ_1429.
- Acetyl-CoA + L-Homoserine => CoA + O-Acetyl-L-homoserine in the cytosol. Acetyl-CoA:L-homoserine O-acetyltransferase (EC 2.3.1.31), encoded by snd:MYY_1509.
- L-Serine <=> Dehydroalanine + H2O in the cytosol. L-Serine hydro-lyase (deaminating) (EC 4.3.1.17), encoded by spn:SP_0106 or spn:SP_0105.
- 3-Mercaptolactate + NAD <=> NADH + H+ + Mercaptopyruvate in the cytosol. 3-Mercaptolactate:NAD+ oxidoreductase (EC 1.1.1.27), encoded by spn:SP_1220.
- Putrescine + S-Adenosylmethioninamine <=> H+ + 5-Methylthioadenosine + Spermidine in the cytosol. Putrescine Aminopropyltransferase (EC 2.5.1.16), encoded by spn:SP_0918.
- Spermine + H+ + 5-Methylthioadenosine <=> Spermidine + S-Adenosylmethioninamine in the cytosol. S-Adenosylmethioninamine:Spermidine 3-Aminopropyltransferase (EC 2.5.1.16, 2.5.1.22), encoded by spn:SP_0918.